Transport, extracellular in Staphylococcus aureus M1188 (part 1 of 2)
Subsystem of AGORA2 Staphylococcus aureus M1188, a genome-scale metabolic model of Staphylococcus aureus M1188, version 2.01. It holds 188 reactions and 145 genes.

1. 2-Oxobutanoate transport via proton symport, reversible (2OBUTt2r)
   2-Oxobutanoate [extracellular space] + H+ [extracellular space] ⇌ 2-Oxobutanoate [cytosol] + H+ [cytosol]

2. Acetaldehyde Reversible Transport (ACALDt)
   Acetaldehyde [extracellular space] ⇌ Acetaldehyde [cytosol]

3. N-Acetyl-D-glucosamine transport via PEP:Pyr PTS (ACGApts), EC 2.7.1.69
   N-acetyl-D-glucosamine [extracellular space] + Phosphoenolpyruvate [cytosol] → N-acetyl-D-glucosamine 6-phosphate(2-) [cytosol] + Pyruvate [cytosol]
   Genes: (U71_RS10265 or U71_RS16440) and (U71_RS16440 or U71_RS10265) and U71_RS06790 and unknown gene

4. N-acetylneuraminic acid uptake via ABC transporter (ACNAMabc)
   N-acetylneuraminate [extracellular space] + ATP [cytosol] + H2O [cytosol] → N-acetylneuraminate [cytosol] + ADP [cytosol] + H+ [cytosol] + phosphate [cytosol]

5. R acetoin diffusion (ACTNdiff)
   (R)-Acetoin [extracellular space] ⇌ (R)-Acetoin [cytosol]

6. acetate transporter (ACtr)
   Acetate [extracellular space] ⇌ Acetate [cytosol]

7. Adenosine Transport Cnt3 (ADNCNT3tc)
   Adenosine [extracellular space] + H+ [extracellular space] ⇌ Adenosine [cytosol] + H+ [cytosol]
   Genes: U71_RS04125

8. 2-oxoglutarate reversible transport via symport (AKGt2r)
   2-Oxoglutarate [extracellular space] + H+ [extracellular space] ⇌ 2-Oxoglutarate [cytosol] + H+ [cytosol]
   Genes: U71_RS15095

9. L-alanyl-L-aspartate transport via ABC system (ALAASPabc)
   L-alanyl-L-aspartate [extracellular space] + ATP [cytosol] + H2O [cytosol] → ADP [cytosol] + L-alanyl-L-aspartate [cytosol] + H+ [cytosol] + phosphate [cytosol]
   Genes: (U71_RS06345 or U71_RS06325) or (U71_RS06355 or U71_RS06315) or (U71_RS06340 or U71_RS06320) or U71_RS13975 or (U71_RS06330 or U71_RS06335 or U71_RS16300)

10. L-alanyl-L-glutamine transport via ABC system (ALAGLNabc)
   L-alanyl-L-glutamine [extracellular space] + ATP [cytosol] + H2O [cytosol] → ADP [cytosol] + L-alanyl-L-glutamine [cytosol] + H+ [cytosol] + phosphate [cytosol]
   Genes: (U71_RS06325 or U71_RS06345) or (U71_RS06355 or U71_RS06315) or (U71_RS06340 or U71_RS06320) or U71_RS13975 or (U71_RS06330 or U71_RS06335 or U71_RS16300)

11. L-alanyl-L-glutamate transport via ABC system (ALAGLUabc)
   L-alanyl-L-glutamate [extracellular space] + ATP [cytosol] + H2O [cytosol] → ADP [cytosol] + L-alanyl-L-glutamate [cytosol] + H+ [cytosol] + phosphate [cytosol]
   Genes: (U71_RS06325 or U71_RS06345) or (U71_RS06315 or U71_RS06355) or (U71_RS06320 or U71_RS06340) or U71_RS13975 or (U71_RS06330 or U71_RS06335 or U71_RS16300)

12. L-alanylglycine transport via ABC system (ALAGLYabc)
   L-alanylglycine [extracellular space] + ATP [cytosol] + H2O [cytosol] → ADP [cytosol] + L-alanylglycine [cytosol] + H+ [cytosol] + phosphate [cytosol]
   Genes: (U71_RS06325 or U71_RS06345) or (U71_RS06315 or U71_RS06355) or (U71_RS06340 or U71_RS06320) or U71_RS13975 or (U71_RS06330 or U71_RS06335 or U71_RS16300)

13. L-alanyl-L-histidine transport via ABC system (ALAHISabc)
   L-alanyl-L-histidine [extracellular space] + ATP [cytosol] + H2O [cytosol] → ADP [cytosol] + L-alanyl-L-histidine [cytosol] + H+ [cytosol] + phosphate [cytosol]
   Genes: (U71_RS06345 or U71_RS06325) or (U71_RS06355 or U71_RS06315) or (U71_RS06340 or U71_RS06320) or U71_RS13975 or (U71_RS16300 or U71_RS06335 or U71_RS06330)

14. L-alanyl-L-leucine transport via ABC system (ALALEUabc)
   L-alanyl-L-leucine [extracellular space] + ATP [cytosol] + H2O [cytosol] → ADP [cytosol] + L-alanyl-L-leucine [cytosol] + H+ [cytosol] + phosphate [cytosol]
   Genes: (U71_RS06345 or U71_RS06325) or (U71_RS06315 or U71_RS06355) or (U71_RS06320 or U71_RS06340) or U71_RS13975 or (U71_RS16300 or U71_RS06335 or U71_RS06330)

15. Transport of Alanine via Pat4 (ALAPAT4te)
   L-alanine [extracellular space] ⇌ L-alanine [cytosol]
   Genes: 1158473.3.1221.peg or 1158473.3.1937.peg

16. L-alanyl-L-threonine transport via ABC system (ALATHRabc)
   L-alanyl-L-threonine [extracellular space] + ATP [cytosol] + H2O [cytosol] → ADP [cytosol] + L-alanyl-L-threonine [cytosol] + H+ [cytosol] + phosphate [cytosol]
   Genes: (U71_RS06345 or U71_RS06325) or (U71_RS06315 or U71_RS06355) or (U71_RS06320 or U71_RS06340) or U71_RS13975 or (U71_RS06335 or U71_RS16300 or U71_RS06330)

17. L-alanine transport in via proton symport (ALAt2)
   L-alanine [extracellular space] + H+ [extracellular space] → L-alanine [cytosol] + H+ [cytosol]
   Genes: U71_RS08155

18. Alanine-Sodium Symporter (ALAt4)
   L-alanine [extracellular space] + Sodium [extracellular space] → L-alanine [cytosol] + Sodium [cytosol]
   Genes: U71_RS06440

19. arbutin transport via PEP:Pyr PTS (ARBTpts)
   Arbutin [extracellular space] + Phosphoenolpyruvate [cytosol] → Arbutin 6-phosphate [cytosol] + Pyruvate [cytosol]
   Genes: unknown genes and U71_RS06790 and unknown gene

20. L-arabinose transport via ABC system (ARBabc), EC 3.6.3.17
   L-arabinose [extracellular space] + ATP [cytosol] + H2O [cytosol] → ADP [cytosol] + L-arabinose [cytosol] + H+ [cytosol] + phosphate [cytosol]
   Genes: U71_RS16185

21. L-arginine transport via ABC system (ARGabc), EC 3.6.3.21
   L-arginine [extracellular space] + ATP [cytosol] + H2O [cytosol] → ADP [cytosol] + L-arginine [cytosol] + H+ [cytosol] + phosphate [cytosol]
   Genes: 1158473.3.1378_30.peg

22. Y+Lat2 Utilized Transport (r1667)
   L-arginine [extracellular space] + Ornithine [cytosol] ⇌ L-arginine [cytosol] + Ornithine [extracellular space]
   Genes: 1158473.3.2128.peg or 1158473.3.2272.peg or 1158473.3.623.peg

23. arsenobetaine transport in via ABC system (ARSENBabc)
   Arsenobetaine [extracellular space] + ATP [cytosol] + H2O [cytosol] → ADP [cytosol] + Arsenobetaine [cytosol] + H+ [cytosol] + phosphate [cytosol]
   Genes: U71_RS05115 and unknown genes

24. arsenobetaine transport in via proton symport (ARSENBt2)
   Arsenobetaine [extracellular space] + H+ [extracellular space] ⇌ Arsenobetaine [cytosol] + H+ [cytosol]
   Genes: U71_RS12615 or U71_RS08115

25. arsenite transport via diffusion (ASO3t)
   arsenite [extracellular space] ⇌ arsenite [cytosol]
   Genes: U71_RS10490

26. Arsenate transport via permease (ASO4t)
   arsenate [extracellular space] ⇌ arsenate [cytosol]
   Genes: U71_RS10490

27. L-aspartate reversible transport via proton symport (ASPt2r)
   L-aspartate [extracellular space] + H+ [extracellular space] ⇌ L-aspartate [cytosol] + H+ [cytosol]
   Genes: U71_RS13565

28. Biotin transport via ABC system (BTNabc)
   ATP [cytosol] + Biotin [extracellular space] + H2O [cytosol] → ADP [cytosol] + Biotin [cytosol] + H+ [cytosol] + phosphate [cytosol]

29. Benzamide transport via proton symport (BZAMt2r)
   Benzamide [extracellular space] + H+ [extracellular space] ⇌ Benzamide [cytosol] + H+ [cytosol]

30. beta-glucuronidase reaction product export Benzoate (BZte)
   benzoate [cytosol] → benzoate [extracellular space]

31. Calcium transport via proton antiport, irreversible (CAt4i)
   calcium(2+) [extracellular space] + H+ [cytosol] → calcium(2+) [cytosol] + H+ [extracellular space]

32. cadmium transport out via ABC system (CD2abc1), EC 3.6.3.3, 3.6.3.46
   ATP [cytosol] + Cadmium [cytosol] + H2O [cytosol] → ADP [cytosol] + Cadmium [extracellular space] + H+ [cytosol] + phosphate [cytosol]
   Genes: U71_RS14415

33. L-cysteinylglycine transport via ABC system (CGLYabc)
   ATP [cytosol] + L-cysteinylglycine [extracellular space] + H2O [cytosol] → ADP [cytosol] + L-cysteinylglycine [cytosol] + H+ [cytosol] + phosphate [cytosol]
   Genes: (U71_RS06325 or U71_RS06345) or (U71_RS06355 or U71_RS06315) or (U71_RS06340 or U71_RS06320) or U71_RS13975 or (U71_RS06330 or U71_RS16300 or U71_RS06335)

34. choline transport via ABC system (CHLabc)
   ATP [cytosol] + Choline [extracellular space] + H2O [cytosol] → ADP [cytosol] + Choline [cytosol] + H+ [cytosol] + phosphate [cytosol]
   Genes: (U71_RS13880 and U71_RS13875 and U71_RS13885 and U71_RS13870) or U71_RS05120

35. choline transport via proton symport, reversible (CHLt2r)
   Choline [extracellular space] + H+ [extracellular space] ⇌ Choline [cytosol] + H+ [cytosol]
   Genes: U71_RS14695

36. Choline ABC transport (CHOLabc)
   ATP [cytosol] + Choline sulfate [extracellular space] + H2O [cytosol] → ADP [cytosol] + Choline sulfate [cytosol] + H+ [cytosol] + phosphate [cytosol]
   Genes: U71_RS13870 and U71_RS13885 and U71_RS13880 and U71_RS13875

37. CO2 Transporter via Diffusion (CO2t)
   CO2 [extracellular space] ⇌ CO2 [cytosol]

38. cobalt transport in/out via permease (no H+) (COBALTt5)
   Co2+ [cytosol] ⇌ Co2+ [extracellular space]
   Genes: U71_RS13535 or U71_RS13385

39. L-carnitine transport via ABC system (CRNabc)
   ATP [cytosol] + L-Carnitine [extracellular space] + H2O [cytosol] → ADP [cytosol] + L-Carnitine [cytosol] + H+ [cytosol] + phosphate [cytosol]
   Genes: U71_RS13880 and U71_RS13875 and U71_RS13885 and U71_RS13870

40. Crotono-betaine ABC transport (CTBTabc)
   ATP [cytosol] + crotonobetaine [extracellular space] + H2O [cytosol] → ADP [cytosol] + crotonobetaine [cytosol] + H+ [cytosol] + phosphate [cytosol]
   Genes: unknown genes and U71_RS05115

41. L-cysteine transport via ABC system (CYSabc), EC 3.6.3.21
   ATP [cytosol] + L-cysteine [extracellular space] + H2O [cytosol] → ADP [cytosol] + L-cysteine [cytosol] + H+ [cytosol] + phosphate [cytosol]
   Genes: U71_RS13715

42. cytidine transport in via proton symport (CYTDt2)
   Cytidine [extracellular space] + H+ [extracellular space] → Cytidine [cytosol] + H+ [cytosol]
   Genes: U71_RS04125

43. Cytidine Transport in via Sodium Symport (CYTDt4)
   Cytidine [extracellular space] + Sodium [extracellular space] → Cytidine [cytosol] + Sodium [cytosol]
   Genes: U71_RS16655

44. diacetyl transport out via proton antiport (DACTt3)
   Diacetyl [cytosol] + H+ [extracellular space] → Diacetyl [extracellular space] + H+ [cytosol]

45. deoxyadenosine transport in via proton symport reversible (DADNt2r)
   2-deoxyadenosine [extracellular space] + H+ [extracellular space] ⇌ 2-deoxyadenosine [cytosol] + H+ [cytosol]
   Genes: unknown gene and U71_RS04125

46. D-Alanine Transport via Proton Symport (DALAt2r)
   D-alanine [extracellular space] + H+ [extracellular space] ⇌ D-alanine [cytosol] + H+ [cytosol]
   Genes: (U71_RS13835 or U71_RS10120) or U71_RS08155 or (unknown gene and (U71_RS13835 or U71_RS10120))

47. deoxycytidine transport in via proton symport reversible (DCYTt2r)
   Deoxycytidine [extracellular space] + H+ [extracellular space] ⇌ Deoxycytidine [cytosol] + H+ [cytosol]
   Genes: U71_RS04125

48. Gemcitabine (2,2-difluorodeoxycytidine) Purine nucleoside ABC transporter (DFDCYTDabc)
   ATP [cytosol] + Gemcitabine [extracellular space] + H2O [cytosol] → ADP [cytosol] + Gemcitabine [cytosol] + H+ [cytosol] + phosphate [cytosol]

49. 2,2-Difluorodeoxyuridine export (DFDURIte)
   2,2-Difluorodeoxyuridine [cytosol] → 2,2-Difluorodeoxyuridine [extracellular space]

50. deoxyguanosine transport in via proton symport (DGSNt2)
   Deoxyguanosine [extracellular space] + H+ [extracellular space] → Deoxyguanosine [cytosol] + H+ [cytosol]
   Genes: U71_RS04125

51. deoxyinosine transport in via proton symport (DINSt2)
   Deoxyinosine [extracellular space] + H+ [extracellular space] → Deoxyinosine [cytosol] + H+ [cytosol]
   Genes: U71_RS04125

52. Deoxyribose transport via ABC system (DRIBabc)
   ATP [cytosol] + 2-deoxy-D-ribose [extracellular space] + H2O [cytosol] → ADP [cytosol] + 2-deoxy-D-ribose [cytosol] + H+ [cytosol] + phosphate [cytosol]
   Genes: unknown gene and U71_RS16460 and unknown genes

53. d_Serine transport via proton symport (DSERt2r)
   H+ [extracellular space] + D-serine [extracellular space] ⇌ H+ [cytosol] + D-serine [cytosol]
   Genes: U71_RS13835 or U71_RS10120

54. deoxyuridine transport in via proton symport (DURIt2)
   Deoxyuridine [extracellular space] + H+ [extracellular space] → Deoxyuridine [cytosol] + H+ [cytosol]
   Genes: U71_RS04125

55. D-Lactate Transport via Proton Symport (D_LACt2)
   H+ [extracellular space] + D-lactate [extracellular space] ⇌ H+ [cytosol] + D-lactate [cytosol]

56. ethanol reversible transport via proton symport (ETOHt2r)
   Ethanol [extracellular space] + H+ [extracellular space] ⇌ Ethanol [cytosol] + H+ [cytosol]

57. Fucose 1-phosphate transport via phosphate antiport (F1PPt)
   L-Fucose 1-phosphate [extracellular space] + 2 phosphate [cytosol] ⇌ L-Fucose 1-phosphate [cytosol] + 2 phosphate [extracellular space]
   Genes: U71_RS16225

58. iron (II) transport via ABC system (FE2abc)
   ATP [cytosol] + Fe2+ [extracellular space] + H2O [cytosol] → ADP [cytosol] + Fe2+ [cytosol] + H+ [cytosol] + phosphate [cytosol]
   Genes: U71_RS14540 or U71_RS14380

59. iron (III) transport via ABC system (FE3abc), EC 3.6.3.30
   ATP [cytosol] + Fe3+ [extracellular space] + H2O [cytosol] → ADP [cytosol] + Fe3+ [cytosol] + H+ [cytosol] + phosphate [cytosol]

60. iron III transport (FE3t4)
   Fe3+ [extracellular space] → Fe3+ [cytosol]
   Genes: U71_RS16805 and U71_RS16800

61. Ferrichrome transport via ABC module (FECRMabc)
   ATP [cytosol] + Ferrichrome [extracellular space] + H2O [cytosol] → ADP [cytosol] + Ferrichrome [cytosol] + H+ [cytosol] + phosphate [cytosol]
   Genes: (U71_RS05180 and (U71_RS05170 or U71_RS05175) and U71_RS05185) or (U71_RS04750 and unknown genes or (U71_RS12565 and U71_RS12570) or (U71_RS15705 or U71_RS06560 or U71_RS12575)

62. iron (III) dicitrate transport via ABC system (FEDCabc)
   ATP [cytosol] + 2 Citrate [extracellular space] + Fe3+ [extracellular space] + H2O [cytosol] → ADP [cytosol] + 2 Citrate [cytosol] + Fe3+ [cytosol] + H+ [cytosol] + phosphate [cytosol]
   Genes: U71_RS04565

63. formate transport in via proton symport (FORt2r)
   Formate [extracellular space] + H+ [extracellular space] ⇌ Formate [cytosol] + H+ [cytosol]
   Genes: U71_RS16615 or U71_RS13660

64. D-fructose transport via PEP:Pyr PTS (FRUpts)
   D-Fructose [extracellular space] + Phosphoenolpyruvate [cytosol] → D-Fructose 1-phosphate [cytosol] + Pyruvate [cytosol]
   Genes: U71_RS05005 and U71_RS06790 and U71_RS05005 and U71_RS05005 and unknown gene

65. Glucose-6-phosphate transport via phosphate antiport (G6Pt6_2)
   D-Glucose 6-phosphate [extracellular space] + 2 phosphate [cytosol] → D-Glucose 6-phosphate [cytosol] + 2 phosphate [extracellular space]
   Genes: U71_RS16225

66. Galactitol transport via PEP:Pyr PTS (GALTpts)
   galactitol [extracellular space] + Phosphoenolpyruvate [cytosol] → Galactitol 1-phosphate [cytosol] + Pyruvate [cytosol]
   Genes: U71_RS16345 and unknown gene and U71_RS16340 and U71_RS06790 and U71_RS16350

67. D-galactose transport via ABC system (GALabc), EC 3.6.3.17
   ATP [cytosol] + D-Galactose [extracellular space] + H2O [cytosol] → ADP [cytosol] + D-Galactose [cytosol] + H+ [cytosol] + phosphate [cytosol]

68. D-glucosamine transport via PEP:Pyr PTS (GAMpts)
   D-Glucosamine [extracellular space] + Phosphoenolpyruvate [cytosol] → D-Glucosamine 6-phosphate [cytosol] + Pyruvate [cytosol]
   Genes: unknown gene and U71_RS06790

69. gbbtn[c] ABC transport (GBBTNabc)
   ATP [cytosol] + gamma-butyrobetaine [extracellular space] + H2O [cytosol] → ADP [cytosol] + gamma-butyrobetaine [cytosol] + H+ [cytosol] + phosphate [cytosol]
   Genes: unknown gene and U71_RS05115 and unknown gene

70. D-gluconate transport via proton symport, reversible (GLCNt2r)
   D-gluconate [extracellular space] + H+ [extracellular space] ⇌ D-gluconate [cytosol] + H+ [cytosol]
   Genes: U71_RS14155

71. D-glucose transport via ABC system (GLCabc), EC 3.6.3.17
   ATP [cytosol] + D-glucose [extracellular space] + H2O [cytosol] → ADP [cytosol] + D-glucose [cytosol] + H+ [cytosol] + phosphate [cytosol]
   Genes: U71_RS16185

72. D-glucose transport via PEP:Pyr PTS (GLCpts)
   D-glucose [extracellular space] + Phosphoenolpyruvate [cytosol] → D-Glucose 6-phosphate [cytosol] + Pyruvate [cytosol]
   Genes: ((U71_RS16070 or U71_RS14320) and (U71_RS14320 or U71_RS16070) and (U71_RS14320 or U71_RS16070 or U71_RS08475)) or (unknown gene and (U71_RS14320 or U71_RS16070) and (U71_RS08475 or U71_RS16070 or U71_RS14320) and U71_RS06790 and (U71_RS14320 or U71_RS16070)) or (U71_RS16325 and U71_RS16325)

73. L-glutamine transport via ABC system (GLNabc), EC 3.6.3.21
   ATP [cytosol] + L-glutamine [extracellular space] + H2O [cytosol] → ADP [cytosol] + L-glutamine [cytosol] + H+ [cytosol] + phosphate [cytosol]
   Genes: 1158473.3.1377_24.peg

74. L-glutamate transport via ABC system (GLUabc), EC 3.6.3.21
   ATP [cytosol] + L-glutamate [extracellular space] + H2O [cytosol] → ADP [cytosol] + L-glutamate [cytosol] + H+ [cytosol] + phosphate [cytosol]
   Genes: U71_RS10940

75. L-glutamate transport via proton symport, reversible (GLUt2r)
   L-glutamate [extracellular space] + H+ [extracellular space] ⇌ L-glutamate [cytosol] + H+ [cytosol]
   Genes: U71_RS13565

76. Glycyl-L-asparagine transport via ABC system (GLYASNabc)
   ATP [cytosol] + Glycyl-L-asparagine [extracellular space] + H2O [cytosol] → ADP [cytosol] + Glycyl-L-asparagine [cytosol] + H+ [cytosol] + phosphate [cytosol]
   Genes: (U71_RS06345 or U71_RS06325) or (U71_RS06315 or U71_RS06355) or (U71_RS06340 or U71_RS06320) or U71_RS13975 or (U71_RS16300 or U71_RS06335 or U71_RS06330)

77. Glycyl-L-aspartate transport via ABC system (GLYASPabc)
   ATP [cytosol] + Glycyl-L-aspartate [extracellular space] + H2O [cytosol] → ADP [cytosol] + Glycyl-L-aspartate [cytosol] + H+ [cytosol] + phosphate [cytosol]
   Genes: (U71_RS06345 or U71_RS06325) or (U71_RS06355 or U71_RS06315) or (U71_RS06320 or U71_RS06340) or U71_RS13975 or (U71_RS06335 or U71_RS16300 or U71_RS06330)

78. Glycine betaine transport via ABC system (GLYBabc)
   ATP [cytosol] + glycine betaine [extracellular space] + H2O [cytosol] → ADP [cytosol] + glycine betaine [cytosol] + H+ [cytosol] + phosphate [cytosol]
   Genes: (U71_RS05115 and unknown genes or U71_RS05115

79. Glycine betaine transport via proton symport, reversible (GLYBt2r)
   glycine betaine [extracellular space] + H+ [extracellular space] ⇌ glycine betaine [cytosol] + H+ [cytosol]
   Genes: U71_RS12615 or U71_RS08115

80. glycerol-3-phosphate transport in via proton symport irreversible (GLYC3Pti)
   Glycerol 3-phosphate [extracellular space] + H+ [extracellular space] → Glycerol 3-phosphate [cytosol] + H+ [cytosol]
   Genes: U71_RS16770

81. Gly-Cys ABC transporter (GLYCYSabc)
   ATP [cytosol] + Gly-Cys [extracellular space] + H2O [cytosol] → ADP [cytosol] + Gly-Cys [cytosol] + H+ [cytosol] + phosphate [cytosol]
   Genes: (U71_RS06325 or U71_RS06345) or (U71_RS06355 or U71_RS06315) or (U71_RS06320 or U71_RS06340) or U71_RS13975 or (U71_RS06330 or U71_RS16300 or U71_RS06335)

82. Glycerol Transport via Channel (GLYCt)
   Glycerol [cytosol] ⇌ Glycerol [extracellular space]
   Genes: U71_RS07860

83. Glycyl-L-glutamine transport via ABC system (GLYGLNabc)
   ATP [cytosol] + Glycyl-L-glutamine [extracellular space] + H2O [cytosol] → ADP [cytosol] + Glycyl-L-glutamine [cytosol] + H+ [cytosol] + phosphate [cytosol]
   Genes: (U71_RS06325 or U71_RS06345) or (U71_RS06355 or U71_RS06315) or (U71_RS06320 or U71_RS06340) or U71_RS13975 or (U71_RS06330 or U71_RS16300 or U71_RS06335)

84. Glycyl-L-glutamate transport via ABC system (GLYGLUabc)
   ATP [cytosol] + Glycyl-L-glutamate [extracellular space] + H2O [cytosol] → ADP [cytosol] + Glycyl-L-glutamate [cytosol] + H+ [cytosol] + phosphate [cytosol]
   Genes: (U71_RS06325 or U71_RS06345) or (U71_RS06315 or U71_RS06355) or (U71_RS06320 or U71_RS06340) or U71_RS13975 or (U71_RS06330 or U71_RS06335 or U71_RS16300)

85. Transport of Glycylleucine by the Apical Pept1 Amino Acid Transporters (GLYLEUPEPT1tc)
   Glycylleucine [extracellular space] + H+ [extracellular space] → Glycylleucine [cytosol] + H+ [cytosol]
   Genes: (U71_RS06325 or U71_RS06345) or (U71_RS06355 or U71_RS06315) or (U71_RS06320 or U71_RS06340) or U71_RS13975 or (U71_RS06335 or U71_RS16300 or U71_RS06330)

86. Glycyl-L-methionine transport via ABC system (GLYMETabc)
   ATP [cytosol] + Glycyl-L-methionine [extracellular space] + H2O [cytosol] → ADP [cytosol] + Glycyl-L-methionine [cytosol] + H+ [cytosol] + phosphate [cytosol]
   Genes: (U71_RS06345 or U71_RS06325) or (U71_RS06315 or U71_RS06355) or (U71_RS06340 or U71_RS06320) or U71_RS13975 or (U71_RS06330 or U71_RS06335 or U71_RS16300)

87. Glycyl-L-phenylalanine transport via ABC system (GLYPHEabc)
   ATP [cytosol] + Glycylphenylalanine [extracellular space] + H2O [cytosol] → ADP [cytosol] + Glycylphenylalanine [cytosol] + H+ [cytosol] + phosphate [cytosol]
   Genes: (U71_RS06345 or U71_RS06325) or (U71_RS06315 or U71_RS06355) or (U71_RS06340 or U71_RS06320) or U71_RS13975 or (U71_RS06335 or U71_RS16300 or U71_RS06330)